One subsystem of 203.100 (emmamglass/ProbioticsAndWomensHealth), a genome-scale metabolic model of Campylobacter rectus: 12 reactions and 13 genes.
The model file names no subsystems; reactions are grouped by the subsystem or pathway that their identifiers have in BiGG, VMH, KEGG or MetaCyc, so a group may be only a fragment of its pathway.
Gene identifiers with a prefix, such as crx:CRECT_1183, appear to be sequence matches in KEGG and can belong to other species.

1. 2-hydroxy-6-ketononotrienedioate hydrolase, EC 3.7.1.-, 3.7.1.14
   2-Hydroxy-6-ketononatrienedioate + H2O -> Fumarate + Oxopent-4-enoate + H+  (cytosol)
   Genes: crx:CRECT_1183

2. 2-Hydroxy-6-Oxonona-2,4-Diene-1,9-Dioate Succinylhydrolase, EC 3.7.1.-, 3.7.1.14
   2-Hydroxy-6-oxonona-2,4-diene-1,9-dioate + H2O -> Succinate + H+ + Oxopent-4-enoate  (cytosol)
   Genes: crx:CRECT_1183

3. 2,3-Dehydroadipyl-Coa Hydratase, EC 4.2.1.17
   (3S)-3-Hydroxyadipyl-CoA <-> 5-Carboxy-2-pentenoyl-CoA + H2O  (cytosol)
   Genes: cij:WG74_03375

4. N-Benzoylglycine amidohydrolase, EC 3.5.1.32
   Hippurate + H2O <-> Benzoate + Glycine  (cytosol)
   Genes: psem:TO66_03785

5. 2-phenylacetamide amidohydrolase, EC 3.5.1.4
   2-Phenylacetamide + H2O + H+ <-> NH3 + PACT  (cytosol)
   Genes: lagg:B0E33_10030

6. Phenylacetate-Coa Ligase, EC 6.2.1.30
   PACT + ATP + CoA -> Phenylacetyl-CoA + PPi + AMP + 2 H+  (cytosol)
   Genes: dov:DSCO28_35770 or dba:Dbac_1405 or dalk:DSCA_28400

7. phenylacetyl-CoA:quinone oxidoreductase, EC 1.17.5.1
   2 Chinone + H2O + Phenylacetyl-CoA <-> Phenylglyoxylyl-CoA + 2 Quinol  (cytosol)
   Genes: tak:Tharo_1296 or shd:SUTH_01621 or azr:CJ010_12710

8. phenylglyoxylyl-CoA hydrolase, EC 3.1.2.25
   H2O + Phenylglyoxylyl-CoA -> Benzoylformate + CoA + H+  (cytosol)
   Genes: tak:Tharo_1296 or shd:SUTH_01621 or azr:CJ010_12710

9. (S)-3-hydroxyacyl-CoA:NAD+ oxidoreductase, EC 1.1.1.157, 1.1.1.35
   (3S)-3-Hydroxyadipyl-CoA + NAD <-> 3-Oxoadipyl-CoA + NADH + H+  (cytosol)

10. Succinyl-CoA:acetyl-CoA C-acyltransferase, EC 2.3.1.-, 2.3.1.16, 2.3.1.174
   Acetyl-CoA + Succinyl-CoA <-> 3-Oxoadipyl-CoA + CoA  (cytosol)

11. Phenylalanine Transaminase, EC 2.6.1.1, 2.6.1.5, 2.6.1.57
   Phenylpyruvate + L-Glutamate <-> L-Phenylalanine + 2-Oxoglutarate  (cytosol)
   Genes: crx:CRECT_1133 or crx:CRECT_2083

12. D-Phenylalanine:2-oxoglutarate aminotransferase, EC 2.6.1.21
   D-Phenylalanine + 2-Oxoglutarate <-> Phenylpyruvate + D-Glutamate  (cytosol)
   Genes: crx:CRECT_0986

Genes: dov:DSCO28_35770, dba:Dbac_1405, dalk:DSCA_28400, crx:CRECT_1133, crx:CRECT_2083, crx:CRECT_1183, cij:WG74_03375, psem:TO66_03785, lagg:B0E33_10030, tak:Tharo_1296, shd:SUTH_01621, azr:CJ010_12710, crx:CRECT_0986

Subsystem: Phenylalanine metabolism